Cardiolipin Biosynthesis CL(18:1(11Z)/20:3(5Z,8Z,11Z)/20:4(8Z,11Z,14Z,17Z)/20:5(5Z,8Z,11Z,14Z,17Z)) (SMP0085230, PW086248)

Organism: Caenorhabditis elegans
Category: Metabolic

Summary:
Cardiolipin (CL) is an important component of the inner mitochondrial membrane where it constitutes about 20% of the total lipid composition. It is essential for the optimal function of numerous enzymes that are involved in mitochondrial energy metabolism (Wikipedia). Cardiolipin biosynthesis occurs mainly in the mitochondria, but there also exists an alternative synthesis route for CDP-diacylglycerol that takes place in the endoplasmic reticulum. This second route may supplement this pathway. All membrane-localized enzymes are coloured dark green in the image. First, dihydroxyacetone phosphate (or glycerone phosphate) from glycolysis is used by the cytosolic enzyme glycerol-3-phosphate dehydrogenase [NAD(+)] to synthesize sn-glycerol 3-phosphate. Second, the mitochondrial outer membrane enzyme glycerol-3-phosphate acyltransferase esterifies an acyl-group to the sn-1 position of sn-glycerol 3-phosphate to form 1-acyl-sn-glycerol 3-phosphate (lysophosphatidic acid or LPA). Third, the enzyme 1-acyl-sn-glycerol-3-phosphate acyltransferase converts LPA into phosphatidic acid (PA or 1,2-diacyl-sn-glycerol 3-phosphate) by esterifying an acyl-group to the sn-2 position of the glycerol backbone. PA is then transferred to the inner mitochondrial membrane to continue cardiolipin synthesis. Fourth, magnesium-dependent phosphatidate cytidylyltransferase catalyzes the conversion of PA into CDP-diacylglycerol. Fifth, CDP-diacylglycerol--glycerol-3-phosphate 3-phosphatidyltransferase synthesizes phosphatidylglycerophosphate (PGP). Sixth, phosphatidylglycerophosphatase and protein-tyrosine phosphatase dephosphorylates PGP to form phosphatidylglycerol (PG). Last, cardiolipin synthase catalyzes the synthesis of cardiolipin by transferring a phosphatidyl group from a second CDP-diacylglycerol to PG.

Proteins:
Probable glycerol-3-phosphate dehydrogenase 2 (gpdh-2, P34517); Probable cardiolipin synthase (CMP-forming) (crls-1, O01916); Uncharacterized protein (F13D11.3, Q19388); CDP-diacylglycerol--glycerol-3-phosphate 3-phosphatidyltransferase (pgs-1, Q9BL79); Phosphatidate cytidylyltransferase (cdgs-1, P53439); Putative 1-acyl-sn-glycerol-3-phosphate acyltransferase acl-1 (acl-1, Q93841); Probable glycerol-3-phosphate acyltransferase, mitochondrial (acl-6, Q22949)

Metabolites:
CDP-DG(18:1(11Z)/20:3(5Z,8Z,11Z)); CDP-DG(20:4(8Z,11Z,14Z,17Z)/20:5(5Z,8Z,11Z,14Z,17Z)); CL(18:1(11Z)/20:3(5Z,8Z,11Z)/20:4(8Z,11Z,14Z,17Z)/20:5(5Z,8Z,11Z,14Z,17Z)); Coenzyme A; Cytidine monophosphate; Cytidine triphosphate; Dihydroxyacetone phosphate; Glycerol 3-phosphate; Hydrogen Ion; LPA(18:1(11Z)/0:0); Meadoyl-CoA; NAD; NADH; PA(18:1(11Z)/20:3(5Z,8Z,11Z)); PG(18:1(11Z)/20:3(5Z,8Z,11Z)); PGP(18:1(11Z)/20:3(5Z,8Z,11Z)); Phosphate; Pyrophosphate; Water; cis-Vaccenoyl-CoA

Steps:
1. NADH + Dihydroxyacetone phosphate + Hydrogen Ion => NAD + Glycerol 3-phosphate; enzyme: Glycerol-3-phosphate dehydrogenase [NAD(+)], cytoplasmic (gpdh-2)
2. Glycerol 3-phosphate + cis-Vaccenoyl-CoA => Coenzyme A + LPA(18:1(11Z)/0:0); enzyme: Probable glycerol-3-phosphate acyltransferase, mitochondrial (acl-6)
3. Meadoyl-CoA + LPA(18:1(11Z)/0:0) => Coenzyme A + PA(18:1(11Z)/20:3(5Z,8Z,11Z)); enzyme: Putative 1-acyl-sn-glycerol-3-phosphate acyltransferase acl-1 (acl-1)
4. Transport: PA(18:1(11Z)/20:3(5Z,8Z,11Z)) [Mitochondrial Outer Membrane] => PA(18:1(11Z)/20:3(5Z,8Z,11Z)) [Mitochondrial Inner Membrane]
5. Cytidine triphosphate + PA(18:1(11Z)/20:3(5Z,8Z,11Z)) => CDP-DG(18:1(11Z)/20:3(5Z,8Z,11Z)) + Pyrophosphate; enzyme: Phosphatidate cytidylyltransferase (cdgs-1); EC 2.7.7.41
6. CDP-DG(18:1(11Z)/20:3(5Z,8Z,11Z)) + Glycerol 3-phosphate => Cytidine monophosphate + PGP(18:1(11Z)/20:3(5Z,8Z,11Z)); enzyme: CDP-diacylglycerol--glycerol-3-phosphate 3-phosphatidyltransferase (pgs-1); EC 2.7.8.5
7. Water + PGP(18:1(11Z)/20:3(5Z,8Z,11Z)) => PG(18:1(11Z)/20:3(5Z,8Z,11Z)) + Phosphate; enzyme: Uncharacterized protein (F13D11.3)
8. PG(18:1(11Z)/20:3(5Z,8Z,11Z)) + CDP-DG(20:4(8Z,11Z,14Z,17Z)/20:5(5Z,8Z,11Z,14Z,17Z)) => Cytidine monophosphate + CL(18:1(11Z)/20:3(5Z,8Z,11Z)/20:4(8Z,11Z,14Z,17Z)/20:5(5Z,8Z,11Z,14Z,17Z)); enzyme: Probable cardiolipin synthase (CMP-forming) (crls-1)

Linked pathways:
Glycolysis via Dihydroxyacetone phosphate